One subsystem of Path2Models BMID000000141110, a genome-scale metabolic model of Laribacter hongkongensis (strain HLHK9): 18 reactions and 24 genes.
The model assigns no subsystems; reactions are grouped by the KEGG pathway of their KEGG reaction, so a group may be only a fragment of its pathway. Arrows are two-way because the pipeline did not curate directions.

reaction | equation | compartment | EC | gene rule | PMID
Acetyl-CoA:acetyl-CoA C-acetyltransferase | CoA + acetoacetyl-CoA(4-) <-> 2 acetyl-CoA(4-) | intracellular | 2.3.1.16, 2.3.1.9 | LHK_00206 or LHK_00988 or LHK_01112 | -
1-Deoxy-D-xylulose-5-phosphate pyruvate-lyase (carboxylating) | H(+) + pyruvate + D-glyceraldehyde 3-phosphate <-> CO(2) + 1-deoxy-D-xylulose 5-phosphate(2-) | intracellular | 2.2.1.7 | LHK_02324 or MetaCyc_GHO5_2358_MONOMER | -
1-Deoxy-D-xylulose-5-phosphate isomeroreductase | H(+) + NADPH + 1-deoxy-D-xylulose 5-phosphate(2-) <-> 2-C-methyl-D-erythritol 4-phosphate(2-) + NADP(+) | intracellular | 1.1.1.267 | LHK_02068 or MetaCyc_GHO5_2098_MONOMER | -
CTP: 2-C-Methyl-D-erythritol 4-phosphate cytidylyltransferase | H(+) + diphosphate(3-) + 4-CDP-2-C-methyl-D-erythritol(2-) <-> H(+) + 2-C-methyl-D-erythritol 4-phosphate(2-) + CTP(3-) | intracellular | 2.7.7.60 | LHK_00882 or MetaCyc_GHO5_909_MONOMER | -
dimethyallyl diphosphate:NADP+ oxidoreductase | Dimethylallyl diphosphate + H2O + NADP(+) <-> H(+) + NADPH + 1-hydroxy-2-methyl-2-(E)-butenyl 4-diphosphate | intracellular | 1.17.1.2 | LHK_00616 or MetaCyc_GHO5_624_MONOMER | -
(E)-4-hydroxy-3-methylbut-2-en-1-yl-diphosphate:oxidized ferredoxin oxidoreductase (hydrating) | H(+) + 2-C-methyl-D-erythritol 2,4-cyclic diphosphate(2-) + 2 reduced ferredoxin <-> 2 oxidized ferredoxin + H2O + 1-hydroxy-2-methyl-2-(E)-butenyl 4-diphosphate | intracellular | 1.17.7.1 | LHK_00685 or MetaCyc_GHO5_693_MONOMER | -
R08210 | Dimethylallyl diphosphate + H2O + NAD(+) <-> H(+) + NADH(2-) + 1-hydroxy-2-methyl-2-(E)-butenyl 4-diphosphate | intracellular | 1.17.1.2 | LHK_00616 | -
isopentenyl-diphosphate:NAD(P)+ oxidoreductase | H2O + NADP(+) + Isopentenyl diphosphate <-> H(+) + NADPH + 1-hydroxy-2-methyl-2-(E)-butenyl 4-diphosphate | intracellular | 1.17.1.2 | LHK_00616 or MetaCyc_GHO5_624_MONOMER | -
isopentenyl-diphosphate:NAD+ oxidoreductase | H2O + NAD(+) + Isopentenyl diphosphate <-> H(+) + NADH(2-) + 1-hydroxy-2-methyl-2-(E)-butenyl 4-diphosphate | intracellular | 1.17.1.2 | LHK_00616 | -
ATP:4-(Cytidine 5'-diphospho)-2-C-methyl-D-erythritol 2-phosphotransferase | H(+) + 4-CDP-2-C-methyl-D-erythritol 2-phosphate + ADP <-> 4-CDP-2-C-methyl-D-erythritol(2-) + ATP | intracellular | 2.7.1.148 | LHK_00313 or MetaCyc_GHO5_323_MONOMER | -
2-Phospho-4-(cytidine 5'-diphospho)-2-C-methyl-D-erythritol CMP-lyase (cyclizing) | 4-CDP-2-C-methyl-D-erythritol 2-phosphate <-> 2-C-methyl-D-erythritol 2,4-cyclic diphosphate(2-) + CMP | intracellular | 4.6.1.12 | LHK_00883 or MetaCyc_GHO5_910_MONOMER | -
CAAX protease | H2O + S-Farnesyl protein <-> a peptide + Protein C-terminal S-farnesyl-L-cysteine | intracellular | 3.4.22.-, 3.4.24.84 | LHK_01382 | -
Isopentenyl-diphosphate delta3-delta2-isomerase | Dimethylallyl diphosphate <-> Isopentenyl diphosphate | intracellular | 5.3.3.2 | - | -
GPPSYN-RXN | Dimethylallyl diphosphate + Isopentenyl diphosphate <-> Geranyl diphosphate + diphosphate(3-) | intracellular | 2.5.1.1, 2.5.1.10, 2.5.1.29 | LHK_02323 | -
Geranyl-diphosphate:isopentenyl-diphosphate geranyltrans-transferase | Geranyl diphosphate + Isopentenyl diphosphate <-> diphosphate(3-) + Farnesyl diphosphate | intracellular | 2.5.1.1, 2.5.1.10, 2.5.1.29 | LHK_02323 or MetaCyc_GHO5_2357_MONOMER | -
(2E,6E)-farnesyl-diphosphate:isopentenyl-diphosphate cistransferase (adding 8 isopentenyl units) | Farnesyl diphosphate + 8 Isopentenyl diphosphate <-> 8 diphosphate(3-) + Undecaprenyl diphosphate | intracellular | 2.5.1.31 | LHK_02070 or MetaCyc_GHO5_2100_MONOMER | -
(2E,6E)-farnesyl-diphosphate:isopentenyl-diphosphate farnesyltranstransferase (adding 4 isopentenyl units) | Farnesyl diphosphate + 4 Isopentenyl diphosphate <-> 4 diphosphate(3-) + all-trans-Heptaprenyl diphosphate | intracellular | 2.5.1.30 | LHK_02031 | -
(2E,6E)-farnesyl-diphosphate:isopentenyl-diphosphate farnesyltranstransferase (adding 5 isopentenyl units) | Farnesyl diphosphate + 5 Isopentenyl diphosphate <-> 5 diphosphate(3-) + all-trans-Octaprenyl diphosphate | intracellular | 2.5.1.90 | LHK_02966 | -

Subsystem: Terpenoid backbone biosynthesis